Bacteroides sp. 9_1_42FAA (cgj-tang/MAMBO_MCMC_run): Amino Acid Metabolism
Organism: Bacteroides sp.
3 reactions and 4 genes.
The model file names no subsystems; reactions are grouped by the subsystem or pathway that their identifiers have in BiGG, VMH, KEGG or MetaCyc, so a group may be only a fragment of its pathway.

- (S)-2-Acetolactate + Thiamine diphosphate <=> Hydroxy ethyl Thiamin diphosphate + pyruvate in the cytosol. 2-Acetolactate pyruvate-lyase (carboxylating) (EC 2.2.1.6), encoded by 457395.6.peg.1719 and 457395.6.peg.1720.
- L-Glutamate 5-semialdehyde + H2O + NAD+ => L-glutamate(1-) + 2 H+ + NADH in the cytosol. 1-pyrroline-5-carboxylate dehydrogenase (EC 1.5.1.12), encoded by 0000000.0.peg.3707.
- N(2)-acetyl-L-ornithine + L-glutamate(1-) <=> N-acetyl-L-glutamate(2-) + Ornithine in the cytosol. ornithine transacetylase (EC 2.3.1.35), encoded by 457395.6.peg.4173.